isopropanol biosynthesis (engineered) in Enterobacter hormaechei
Subsystem of Enterobacter-Hormaechei (paromita98/RECONSTRUCTION-OF-GENOME-SCALE-METABOLIC-MODEL), a genome-scale metabolic model of Enterobacter hormaechei. It holds 5 reactions and 8 genes.

1. Acetyl-CoA:acetyl-CoA C-acetyltransferase (rxn00178_c0), EC 2.3.1.16, 2.3.1.9
   2 Acetyl-CoA ⇌ CoA + Acetoacetyl-CoA  (cytosol)
   Genes: NZ_CP035385_1_2227434_2228636 or NZ_CP035385_1_3339826_3338519 or NZ_CP035385_1_3798808_3797645 or NZ_CP035385_1_45857_47017 or NZ_CP035385_1_4611941_4613101

2. butanoyl-CoA:acetyl-CoA C-butanoyltransferase (rxn00874_c0), EC 2.3.1.16, 2.3.1.9
   Acetyl-CoA + Butyryl-CoA ⇌ CoA + 3-Oxohexanoyl-CoA  (cytosol)
   Genes: NZ_CP035385_1_2227437_2228636 or NZ_CP035385_1_3798799_3797633

3. pyruvate ferredoxin oxidoreductase (rxn05938_c0), EC 1.2.7.1
   H+ + CO2 + Acetyl-CoA + 2 Reducedferredoxin ⇌ Pyruvate + CoA + 2 Oxidizedferredoxin  (cytosol)
   Genes: NZ_CP035385_1_2494561_2498061

4. PDH2 (rxn10951_c0), EC 1.2.7.1, 1.2.7.2
   2 H+ + Pyruvate + CoA + FMN → CO2 + Acetyl-CoA + FMNH2  (cytosol)

5. 2-oxobutanoate:ferredoxin 2-oxidoreductase (CoA-propionylating) (rxn05940_c0), EC 1.2.7.1, 1.2.7.2
   CoA + 2-Oxobutyrate + 2 Oxidizedferredoxin → H+ + CO2 + Propionyl-CoA + 2 Reducedferredoxin  (cytosol)

Genes: NZ_CP035385_1_2227434_2228636, NZ_CP035385_1_3339826_3338519, NZ_CP035385_1_3798808_3797645, NZ_CP035385_1_45857_47017, NZ_CP035385_1_4611941_4613101, NZ_CP035385_1_2227437_2228636, NZ_CP035385_1_3798799_3797633, NZ_CP035385_1_2494561_2498061